Leptolyngbya_sp.O-77 (paromita98/RECONSTRUCTION-OF-GENOME-SCALE-METABOLIC-MODEL): mycolyl-arabinogalactan-peptidoglycan complex biosynthesis
Organism: an organism or community that the file does not name
3 reactions and 1 gene.

reaction | equation | compartment | EC | gene rule | PMID
rxn00214_c0: UDPglucose 4-epimerase | UDP-glucose <=> UDP-galactose | cytosol | 5.1.3.2 | NZ_AP017367_1_220727_221689 | -
rxn00295_c0: UDP-N-acetyl-D-glucosamine 4-epimerase | UDP-N-acetylglucosamine <=> UDP-N-acetyl-D-galactosamine | cytosol | 5.1.3.2 | NZ_AP017367_1_220727_221689 | -
rxn02138_c0: dTDPglucose 4-epimerase | dTDPglucose <=> dTDP-galactose | cytosol | 5.1.3.2 | NZ_AP017367_1_220727_221689 | -